One subsystem of blankName (saracardoso/Metabolic_Models), a genome-scale metabolic model of Homo sapiens: 10 reactions and 13 genes.

1. MAR00806, EC 2.4.1.79
   globotriaosylceramide + UDP-N-acetyl-D-galactosamine => globoside + H+ + UDP  (lysosome)
   Genes: B3GALNT1 Closed in the default model.

2. MAR00801, EC 2.4.1.228
   LacCer pool + UDP-galactose => globotriaosylceramide + H+ + UDP  (cytosol)
   Genes: A4GALT Closed in the default model.

3. MAR00803, EC 3.2.1.22
   globotriaosylceramide + H2O => galactose + LacCer pool  (cytosol)
   Genes: GLA Closed in the default model.

4. MAR00805, EC 2.4.1.79
   globotriaosylceramide + UDP-N-acetyl-D-galactosamine => globoside + H+ + UDP  (cytosol)
   Genes: B3GALNT1 Closed in the default model.

5. MAR00807, EC 3.2.1.52
   globoside + H2O => globotriaosylceramide + N-acetylgalactosamine  (cytosol)
   Genes: HEXB or HEXD or HEXA

6. MAR00809, EC 2.4.1.-
   globoside + UDP-galactose => galactosylgloboside + H+ + UDP  (cytosol)
   Genes: B3GALT5

7. MAR00812, EC 2.4.99.4
   CMP-N-acetylneuraminate + galactosylgloboside => CMP + monosialylgalactosylgloboside  (cytosol)
   Genes: ST3GAL1 or ST3GAL4 or ST3GAL2

8. MAR00814, EC 2.4.99.8
   monosialylgalactosylgloboside + UDP-N-acetyl-D-galactosamine => H+ + UDP + V3(NeuAc)2-Gb5Cer  (cytosol)
   Genes: ST8SIA1

9. MAR00810, EC 2.4.1.88
   globoside + UDP-N-acetyl-D-galactosamine => H+ + IV3GalNAca-Gb4Cer + UDP  (cytosol)
   Genes: GBGT1

10. MAR00811, EC 3.2.1.49
   H2O + IV3GalNAca-Gb4Cer => globoside + N-acetylgalactosamine  (cytosol)
   Genes: NAGA

Genes: A4GALT, GLA, B3GALNT1, HEXB, HEXD, HEXA, B3GALT5, GBGT1, NAGA, ST3GAL1, ST3GAL4, ST3GAL2, ST8SIA1

Subsystem: Glycosphingolipid biosynthesis-globo series